698958.3 (emmamglass/bacterialvaginosis_interactions): Transport
Organism: Gardnerella pickettii 00703Bmash
67 reactions.
The model file names no subsystems; reactions are grouped by the subsystem or pathway that their identifiers have in BiGG, VMH, KEGG or MetaCyc, so a group may be only a fragment of its pathway.

1. Quinolinate reversible mitochondrial transport
   Quinolinate [extracellular] <=> Quinolinate [cytosol]

2. fatty acid peroxisomal transport
   tetracosanoate [extracellular] <=> tetracosanoate [cytosol]

3. dAMP transport via diffusion (extracellular to periplasm)
   dAMP [extracellular] <=> dAMP [cytosol]

4. magnesium (Mg+2) transport in/out via proton antiport (periplasm)
   2 H+ [extracellular] + Mg [extracellular] <=> 2 H+ [cytosol] + Mg [cytosol]

5. Dipeptide transport (ala-his)
   L-ala-L-his [extracellular] <=> L-ala-L-his [cytosol]

6. Trans-Rxnavi-26524.Ce.Brachyexp.Cpd0-1133_Cpd0-1133
   Celloheptaose [extracellular] + H+ [extracellular] <=> Celloheptaose [cytosol] + H+ [cytosol]

7. Chloride/Proton Antiport
   2 Cl- [extracellular] + H+ [extracellular] <=> H+ [cytosol] + 2 Cl- [cytosol]

8. Potassium uptake, EC 1.A.1.-.-
   K+ [extracellular] <=> K+ [cytosol]

9. TRANS-RXN0-478.cp
   Selenate [extracellular] + H2O [extracellular] + ATP [cytosol] <=> ADP [cytosol] + Phosphate [cytosol] + H+ [cytosol] + Selenate [cytosol]

10. D-alanyl-D-alanine (DalaDala) transport via diffusion (extracellular to periplasm)
   Ala-Ala [extracellular] <=> Ala-Ala [cytosol]

11. Mitochondrial thiamine pyrophosphate carrier 1
   TPP [extracellular] <=> TPP [cytosol]

12. -
   Malonyl-CoA [extracellular] <=> Malonyl-CoA [cytosol]

13. Fructoselysine transport via proton symport (periplasm)
   fructoselysine [extracellular] + H+ [extracellular] <=> fructoselysine [cytosol] + H+ [cytosol]

14. Light_rxn_1
   2 NADPH [cytosol] + O2 [cytosol] + 14 H+ [cytosol] => 2 H2O [extracellular] + 2 NADP [cytosol] + 12 H+ [extracellular]

15. sulfate transport exchange via proton symport
   Sulfite [extracellular] + H+ [extracellular] <=> H+ [cytosol] + Sulfite [cytosol]

16. catechol transport via diffusion ( periplasm)
   Catechol [extracellular] <=> Catechol [cytosol]

17. glycerophoglycerol transport via diffusion (extracellular to periplasm)
   Glycerophosphoglycerol [extracellular] <=> Glycerophosphoglycerol [cytosol]

18. squalene endoplamic reticular transport
   Supraene [extracellular] <=> Supraene [cytosol]

19. TRANS-RXN0-480.cp
   Selenocysteine [extracellular] <=> Selenocysteine [cytosol]

20. Sulfite Reductase (methylmenaquinone)
   3 methymenaquinol 7 [extracellular] + Sulfite [extracellular] <=> 3 methylmenaquinone 7 [cytosol] + 3 H2O [cytosol] + H2S [cytosol]

21. Co(III) Reductase: S. oneidensis
   2 Co3+ [extracellular] + methymenaquinol 7 [extracellular] <=> 2 H+ [cytosol] + 2 Co2+ [cytosol] + methylmenaquinone 7 [cytosol]

22. citrate transport in via Co complex
   H+ [extracellular] + Citrate [extracellular] + Co2+ [extracellular] <=> H+ [cytosol] + Citrate [cytosol] + Co2+ [cytosol]

23. Dicarboxylate/tricarboxylate carrier (oaa:cit)
   Oxaloacetate [extracellular] + Citrate [extracellular] <=> Oxaloacetate [cytosol] + Citrate [cytosol]

24. malate/oxaloacetate shuttle
   Oxaloacetate [extracellular] + L-Malate [extracellular] <=> Oxaloacetate [cytosol] + L-Malate [cytosol]

25. Fe (III) Reductase (methylmenaquinone 7: 2H per 2 e-)
   2 fe3 [extracellular] + methymenaquinol 7 [extracellular] <=> 2 Fe2+ [cytosol] + 2 H+ [cytosol] + methylmenaquinone 7 [cytosol]

26. Tetrathionate Reductase
   Tetrathionate [extracellular] + methymenaquinol 7 [extracellular] <=> 2 H2S2O3 [cytosol] + methylmenaquinone 7 [cytosol]

27. sphinganine 1-phosphate endoplasmic reticular transport
   Sphinganine 1-phosphate [extracellular] <=> Sphinganine 1-phosphate [cytosol]

28. farnesyl diphosphate transport (mitochondrial)
   Farnesyldiphosphate [extracellular] <=> Farnesyldiphosphate [cytosol]

29. Intracellular_FADH2_transport
   FADH2 [extracellular] <=> FADH2 [cytosol]

30. rxn11316
   3-Methyl-2-oxobutanoate [extracellular] <=> 3-Methyl-2-oxobutanoate [cytosol]

31. Acyl-[acyl-carrier-protein] transporter, mitochondrial
   Acetyl-ACP [extracellular] <=> Acetyl-ACP [cytosol]

32. Acyl-[acyl-carrier-protein] transporter, mitochondrial
   hexadecanoyl-acp [extracellular] <=> hexadecanoyl-acp [cytosol]

33. 3-Methyl-2-oxopentanoate transport, diffusion, mitochondrial
   3MOP [extracellular] <=> 3MOP [cytosol]

34. all-trans-Octaprenyl diphosphate
   Farnesylfarnesylgeraniol [extracellular] <=> Farnesylfarnesylgeraniol [cytosol]

35. LalaDgluMdapDala (pentapeptide) transport via diffusion (extracellular to periplasm)
   L-alanine-D-glutamate-meso-2,6-diaminoheptanedioate-D-alanine [extracellular] <=> L-alanine-D-glutamate-meso-2,6-diaminoheptanedioate-D-alanine [cytosol]

36. 5-Methyltetrahydrofolate mitochondrial transport via diffusion
   5-Methyltetrahydrofolate [extracellular] <=> 5-Methyltetrahydrofolate [cytosol]

37. TRANS-RXN0-479.cp
   Selenite [extracellular] + H2O [extracellular] + ATP [cytosol] <=> ADP [cytosol] + Phosphate [cytosol] + H+ [cytosol] + Selenite [cytosol]

38. calcium (Ca+2) transport via diffusion (extracellular to periplasm)
   Ca2+ [extracellular] <=> Ca2+ [cytosol]

39. Dipeptide transport (ala-leu)
   L-ala-L-leu [extracellular] <=> L-ala-L-leu [cytosol]

40. Dipeptide transport (ala-gln)
   L-ala-L-gln [extracellular] <=> L-ala-L-gln [cytosol]

41. manganese transport in via permease (no H+)
   Mn2+ [extracellular] <=> Mn2+ [cytosol]

42. fatty acid peroxisomal transport via ABC system
   Tetradecenoyl-CoA [extracellular] + H2O [extracellular] + ATP [cytosol] <=> ADP [cytosol] + Phosphate [cytosol] + H+ [cytosol] + Tetradecenoyl-CoA [cytosol]

43. UDP-N-acetyl-D-glucosamine transport via diffusion (extracellular to periplasm)
   UDP-N-acetylglucosamine [extracellular] <=> UDP-N-acetylglucosamine [cytosol]

44. Transport of dethiobiotin, mitochondrial
   Dethiobiotin [extracellular] <=> Dethiobiotin [cytosol]

45. Dipeptide transport (met-ala)
   L-met-L-ala [extracellular] <=> L-met-L-ala [cytosol]

46. L-Prolinylglycine transport via diffusion (extracellular to periplasm)
   L-Prolinylglycine [extracellular] <=> L-Prolinylglycine [cytosol]

47. sodium independent glutamine/arginine exchange
   L-Arginine [extracellular] + L-Glutamine [extracellular] <=> L-Arginine [cytosol] + L-Glutamine [cytosol]

48. aspartate-glutamate peroxisomal shuttle
   L-Glutamate [extracellular] + L-Aspartate [extracellular] <=> L-Glutamate [cytosol] + L-Aspartate [cytosol]

49. -
   L-Glutamate [extracellular] + L-Proline [extracellular] <=> L-Glutamate [cytosol] + L-Proline [cytosol]

50. Cotransport of L-histidine and H+
   2 H+ [extracellular] + 2 L-Histidine [extracellular] <=> 2 H+ [cytosol] + 2 L-Histidine [cytosol]

51. Cotransport of L-methionine and H+
   2 L-Methionine [extracellular] + 2 H+ [extracellular] <=> 2 L-Methionine [cytosol] + 2 H+ [cytosol]

52. L-threonine transport via diffusion (extracellular to periplasm)
   L-Threonine [extracellular] <=> L-Threonine [cytosol]

53. Trans-Rxnbwi-115637.Ce.Maizeexp.Trp_Trp, EC 2.A.3.1.-
   L-Tryptophan [extracellular] + H+ [extracellular] <=> L-Tryptophan [cytosol] + H+ [cytosol]

54. L-Valine Transport In Via Sodium Symport
   L-Valine [extracellular] + Na+ [extracellular] <=> L-Valine [cytosol] + Na+ [cytosol]

55. Cotransport of L-glycine and H+
   2 Glycine [extracellular] + 2 H+ [extracellular] <=> 2 Glycine [cytosol] + 2 H+ [cytosol]

56. Trans-Rxnbwi-115637.Ce.Maizeexp.Ile_Ile
   H+ [extracellular] + L-Isoleucine [extracellular] <=> H+ [cytosol] + L-Isoleucine [cytosol]

57. L-Lysine Transport Out Via Proton Antiport Reversible
   L-Lysine [extracellular] + H+ [extracellular] <=> L-Lysine [cytosol] + H+ [cytosol]

58. Glucose dehydrogenase (ubiquinone-8 as acceptor) (periplasm)
   Ubiquinone-8 [extracellular] + H2O [extracellular] + D-Glucose [extracellular] => Ubiquinol-8 [cytosol] + H+ [cytosol] + GLCN [cytosol]

59. Nitrogen exchange, diffusion
   N2 [extracellular] <=> N2 [cytosol]

60. Cotransport of L-cysteine and H+
   2 H+ [extracellular] + 2 L-Cysteine [extracellular] <=> 2 H+ [cytosol] + 2 L-Cysteine [cytosol]

61. Cotransport of L-serine and H+
   2 L-Serine [extracellular] + 2 H+ [extracellular] <=> 2 L-Serine [cytosol] + 2 H+ [cytosol]

62. Cotransport of L-phenylalanine and H+
   2 L-Phenylalanine [extracellular] + 2 H+ [extracellular] <=> 2 L-Phenylalanine [cytosol] + 2 H+ [cytosol]

63. Cotransport of L-alanine and H+
   2 L-Alanine [extracellular] + 2 H+ [extracellular] <=> 2 L-Alanine [cytosol] + 2 H+ [cytosol]

64. NADH dehydrogenase (ubiquinone-8 & 3.5 protons)
   10 NADH [cytosol] + 45 H+ [extracellular] + 10 Ubiquinone-8 [extracellular] <=> 10 NAD [cytosol] + 35 H+ [cytosol] + 10 Ubiquinol-8 [cytosol]

65. ATP phosphohydrolase (polar-amino-acid-importing), EC 3.6.3.21
   H2O [extracellular] + ATP [cytosol] + L-Tyrosine [extracellular] => ADP [cytosol] + Phosphate [cytosol] + H+ [cytosol] + L-Tyrosine [cytosol]

66. L-asparagine transport via ABC system (periplasm), EC 3.6.3.21
   H2O [extracellular] + ATP [cytosol] + L-Asparagine [extracellular] => ADP [cytosol] + Phosphate [cytosol] + H+ [cytosol] + L-Asparagine [cytosol]

67. Cotransport of L-leucine and H+
   2 H+ [extracellular] + 2 L-Leucine [extracellular] <=> 2 H+ [cytosol] + 2 L-Leucine [cytosol]